One subsystem of iMM1415 (pascalaldo/bigg_models_data), a genome-scale metabolic model of Mus musculus: 30 reactions and 28 genes.

- L-Isoleucine + 2-Oxoglutarate <-> L-Glutamate + (S)-3-Methyl-2-oxopentanoate in the cytosol. Isoleucine transaminase (EC 2.6.1.42), encoded by Bcat1.
- L-Leucine + 2-Oxoglutarate <-> L-Glutamate + 4-Methyl-2-oxopentanoate in the cytosol. Leucine transaminase (EC 2.6.1.42, 2.6.1.6, 2.6.1.67), encoded by Bcat1.
- L-Valine + 2-Oxoglutarate <-> 3-Methyl-2-oxobutanoate + L-Glutamate in the cytosol. Valine transaminase (EC 2.6.1.42, 2.6.1.6), encoded by Bcat1.
- H+ + (S)-Methylmalonyl-CoA -> CO2 + Propanoyl-CoA in the cytosol. Methylmalonyl-CoA decarboxylase (EC 4.1.1.41, 4.1.1.9), encoded by Mlycd.
- (S)-Methylmalonyl-CoA + H+ -> Propanoyl-CoA + CO2 in the peroxisome. Methylmalonyl-CoA decarboxylase, peroxisomal (EC 4.1.1.41, 4.1.1.9), encoded by Mlycd.
- 2-Methyl-3-oxopropanoate + L-Glutamate <-> L-3-Amino-isobutanoate + 2-Oxoglutarate in the mitochondrion. L-3-aminoisobutyrate transaminase, mitochondrial (EC 2.6.1.40), encoded by (Abat) or (Abat).
- L-Isoleucine + 2-Oxoglutarate <-> (S)-3-Methyl-2-oxopentanoate + L-Glutamate in the mitochondrion. Isoleucine transaminase  mitochondrial (EC 2.6.1.42), encoded by Bcat2.
- CoA + (S)-3-Methyl-2-oxopentanoate + NAD+ -> CO2 + 2-Methylbutanoyl-CoA + NADH in the mitochondrion. 2-oxoisovalerate dehydrogenase (acylating; 3-methyl-2-oxopentanoate), mitochondrial (EC 1.2.1, 1.2.1.25), encoded by (Dbt) and (Bckdhb and Bckdha) and (Dld) or (Dbt) and (Dld) and (Bckdhb and Bckdha).
- 2-Methylbutanoyl-CoA + FAD -> Trans-2-Methylbut-2-enoyl-CoA + FADH2 in the mitochondrion. 2-methylacyl-coa dehydrogenase, trans-2-Methylbut-2-enoyl-CoA forming (EC 1.3.99.3), encoded by (Acadsb) or (Acadm).
- Trans-2-Methylbut-2-enoyl-CoA + H2O <-> (S)-3-Hydroxy-2-methylbutyryl-CoA in the mitochondrion. Enoyl-coa hydratase, 3-Hydroxy-2-methylbutyryl-CoA forming (EC 4.2.1.17), encoded by (Echs1) or (Hadha) and (Hadhb).
- NAD+ + (S)-3-Hydroxy-2-methylbutyryl-CoA <-> H+ + 2-Methyl-3-acetoacetyl-CoA + NADH in the mitochondrion. (2S,3S)-3-hydroxy-2-methylbutanoyl-CoA:NAD+ oxidoreductase (EC 1.1.1.178, 1.1.1.35), encoded by Hsd17b10.
- CoA + 2-Methyl-3-acetoacetyl-CoA <-> Propanoyl-CoA + Acetyl-CoA in the mitochondrion. Acetyl-CoA C-acyltransferase (EC 2.3.1.16, 2.3.1.9), encoded by Acat1.
- Bicarbonate + Propanoyl-CoA + ATP C10H12N5O13P3 -> ADP C10H12N5O10P2 + H+ + (S)-Methylmalonyl-CoA + Phosphate in the mitochondrion. Propionyl-CoA carboxylase, mitochondrial (EC 6.4.1.3), encoded by Pccb and Pcca.
- (S)-Methylmalonyl-CoA + H+ -> Propanoyl-CoA + CO2 in the mitochondrion. Methylmalonyl-CoA decarboxylase, mitochondrial (EC 4.1.1.41, 4.1.1.9), encoded by Mlycd.
- (R)-Methylmalonyl-CoA <-> (S)-Methylmalonyl-CoA in the mitochondrion. Methylmalonyl-CoA epimerase/racemase (EC 5.1.99.1), encoded by Mcee.
- L-Leucine + 2-Oxoglutarate <-> 4-Methyl-2-oxopentanoate + L-Glutamate in the mitochondrion. Leucine transaminase  mitochondrial (EC 2.6.1.42, 2.6.1.6, 2.6.1.67), encoded by Bcat2.
- NAD+ + 4-Methyl-2-oxopentanoate + CoA -> Isovaleryl-CoA + CO2 + NADH in the mitochondrion. 2-oxoisovalerate dehydrogenase (acylating; 4-methyl-2-oxopentaoate), mitochondrial (EC 1.2.1, 1.2.1.25), encoded by (Dbt) and (Bckdhb and Bckdha) and (Dld) or (Dbt) and (Dld) and (Bckdhb and Bckdha).
- Isovaleryl-CoA + FAD -> FADH2 + 3-Methylbut-2-enoyl-CoA in the mitochondrion. Isovaleryl-coa dehydrogenase (EC 1.3.8.4, 1.3.8.7, 1.3.99.10), encoded by Ivd.
- Bicarbonate + ATP C10H12N5O13P3 + 3-Methylbut-2-enoyl-CoA <-> 3-Methylglutaconyl-CoA + ADP C10H12N5O10P2 + H+ + Phosphate in the mitochondrion. Methylcrotonoyl-CoA carboxylase, mitochondrial (EC 6.4.1.4), encoded by Mccc1 and Mccc2.
- 3-Methylglutaconyl-CoA + H2O <-> Hydroxymethylglutaryl CoA C27H39N7O20P3S in the mitochondrion. Methylglutaconyl-coa hydratase (EC 4.2.1.18), encoded by Auh.
- L-Valine + 2-Oxoglutarate <-> 3-Methyl-2-oxobutanoate + L-Glutamate in the mitochondrion. VALTAm, encoded by Bcat2.
- NAD+ + CoA + 3-Methyl-2-oxobutanoate -> CO2 + NADH + Isobutyryl-CoA in the mitochondrion. 2-oxoisovalerate dehydrogenase (acylating; 3-methyl-2-oxobutanoate), mitochondrial (EC 1.2.1.25), encoded by (Dbt) and (Bckdhb and Bckdha) and (Dld) or (Dbt) and (Dld) and (Bckdhb and Bckdha).
- Isobutyryl-CoA + FAD -> FADH2 + 2-Methylprop-2-enoyl-CoA in the mitochondrion. 2-methylacyl-coa dehydrogenase, 2-Methylprop-2-enoyl-CoA forming (EC 1.3.8, 1.3.99.3), encoded by (Acadm) or (Acad8).
- 2-Methylprop-2-enoyl-CoA + H2O <-> (S)-3-Hydroxyisobutyryl-CoA in the mitochondrion. Enoyl-coa hydratase, 3-Hydroxyisobutyryl-CoA forming (EC 4.2.1.17), encoded by (Echs1) or (Hadha) and (Hadhb).
- (S)-3-Hydroxyisobutyryl-CoA + H2O -> H+ + CoA + 3-Hydroxy-2-methylpropanoate in the mitochondrion. 3-hydroxyisobutyryl-CoA hydrolase, mitochondrial (EC 3.1.2.4), no gene assigned.
- NAD+ + 3-Hydroxy-2-methylpropanoate <-> 2-Methyl-3-oxopropanoate + H+ + NADH in the mitochondrion. 3-hydroxyisobutyrate dehydrogenase, mitochondrial (EC 1.1.1.31), encoded by Hibadh.
- NAD+ + 2-Methyl-3-oxopropanoate + CoA -> CO2 + Propanoyl-CoA + NADH in the mitochondrion. Methylmalonate-semialdehyde dehydrogenase (EC 1.2.1.27), encoded by Aldh6a1.
- NAD+ + 2-Methyl-3-oxopropanoate + CoA -> (R)-Methylmalonyl-CoA + NADH + H+ in the mitochondrion. Malonate-semialdehyde dehydrogenase (acetylating), mitochondrial (EC 1.2.1.18), no gene assigned.
- (R)-Methylmalonyl-CoA <-> Succinyl-CoA in the mitochondrion. Methylmalonyl-CoA mutase (EC 5.4.99.2), encoded by Mmut.
- Succinyl-CoA + Acetoacetate <-> Acetoacetyl-CoA + Succinate in the mitochondrion. 3-oxoacid CoA-transferase (EC 2.8.3.5), encoded by (Oxct1) or (Oxct2a).

Subsystem: Valine, Leucine, and Isoleucine Metabolism